Model Exported from COBRA Toolbox (Porthmeus/MeMoMe): (43) Vitamin B7: Biotin
Organism: an organism or community that the file does not name
4 reactions.

- H+ + L-Alanine + Pimeloyl-CoA -> CoA + CO2 + 8-Amino-7-oxononanoate in the cytosol. 6-Carboxyhexanoyl-CoA:L-alanine C-carboxyhexanoyltransferase (EC 2.3.1.47), no gene assigned.
- 2 S + Dethiobiotin -> H+ + H2S + BIOT in the cytosol. biotin synthase, no gene assigned.
- H+ + ATP + BIOT -> PPi + Biotinyl-5-AMP in the cytosol. Biotin:CoA ligase (AMP-forming) (EC 6.2.1.11, 6.3.4.10, 6.3.4.11), no gene assigned.
- Apo-[carboxylase] + Biotinyl-5-AMP -> H+ + AMP + Holo-[carboxylase] in the cytosol. Biotinyl-5'-AMP:apo-[carboxylase] ligase (AMP-forming) (EC 6.3.4.10, 6.3.4.11, 6.3.4.15), no gene assigned.